A KEGG organism pathway
Organism: Sphingobacterium faecium (Prokaryotes > Bacteria > Bacteroidota > Sphingobacterium)
Genes are placed on KEGG's reference pathway by orthology. The organism may not use every step.

[Reaction sequence 1]
1. alpha-D-Glucose => alpha-D-Glucose 6-phosphate. ATP + alpha-D-Glucose <=> ADP + alpha-D-Glucose 6-phosphate (R01786, EC 2.7.1.2). Catalysed by glucokinase: MUK51_05615.
2. alpha-D-Glucose 6-phosphate <=> D-Fructose 6-phosphate (R13199, EC 5.3.1.9). Catalysed by glucose-6-phosphate isomerase: pgi (MUK51_18910).
3. D-Fructose 6-phosphate => D-Fructose 1,6-bisphosphate. ATP + D-Fructose 6-phosphate <=> ADP + D-Fructose 1,6-bisphosphate (R00756, EC 2.7.1.11). Catalysed by 6-phosphofructokinase 1: pfkA (MUK51_05490), pfkA (MUK51_18915).
4. D-Fructose 1,6-bisphosphate <=> Glycerone phosphate + D-Glyceraldehyde 3-phosphate (R01068, EC 4.1.2.13). Catalysed by fructose-bisphosphate aldolase, class II: fbaA (MUK51_10405).
5. Glycerone phosphate <=> D-Glyceraldehyde 3-phosphate. D-Glyceraldehyde 3-phosphate <=> Glycerone phosphate (R01015, EC 5.3.1.1). Catalysed by triosephosphate isomerase (TIM): tpiA (MUK51_13105).
6. D-Glyceraldehyde 3-phosphate <=> 3-Phospho-D-glyceroyl phosphate. D-Glyceraldehyde 3-phosphate + Orthophosphate + NAD+ <=> 3-Phospho-D-glyceroyl phosphate + NADH + H+ (R01061, EC 1.2.1.12). Catalysed by glyceraldehyde 3-phosphate dehydrogenase (phosphorylating): gap (MUK51_04565), gap (MUK51_05480).
7. 3-Phospho-D-glyceroyl phosphate <=> 3-Phospho-D-glycerate. ATP + 3-Phospho-D-glycerate <=> ADP + 3-Phospho-D-glyceroyl phosphate (R01512, EC 2.7.2.3). Catalysed by phosphoglycerate kinase: MUK51_13385.
8. 3-Phospho-D-glycerate <=> 2-Phospho-D-glycerate. 2-Phospho-D-glycerate <=> 3-Phospho-D-glycerate (R01518, EC 5.4.2.12). Catalysed by 2,3-bisphosphoglycerate-independent phosphoglycerate mutase: gpmI (MUK51_06640).
9. 2-Phospho-D-glycerate <=> Phosphoenolpyruvate. 2-Phospho-D-glycerate <=> Phosphoenolpyruvate + H2O (R00658, EC 4.2.1.11). Catalysed by enolase 1/2/3: eno (MUK51_10470).
10. Phosphoenolpyruvate => Pyruvate. ATP + Pyruvate <=> ADP + Phosphoenolpyruvate (R00200, EC 2.7.1.40). Catalysed by pyruvate kinase: pyk (MUK51_16685).

[Reaction sequence 2]
1. Acetyl-CoA + Oxaloacetate <=> Citrate. Citrate + CoA <=> Acetyl-CoA + H2O + Oxaloacetate (R00351, EC 2.3.3.1, 2.3.3.5). Catalysed by citrate synthase: MUK51_00660; 2-methylcitrate synthase: prpC (MUK51_12415).
2. Citrate => Isocitrate. Citrate <=> cis-Aconitate + H2O (R01325, EC 4.2.1.3). Catalysed by aconitate hydratase 2 / 2-methylisocitrate dehydratase: MUK51_04535; aconitate hydratase A / 2-methylisocitrate dehydratase: MUK51_04540, acnA (MUK51_05635). Then: Isocitrate <=> cis-Aconitate + H2O (R01900, EC 4.2.1.3). Catalysed by aconitate hydratase 2 / 2-methylisocitrate dehydratase: MUK51_04535; aconitate hydratase A / 2-methylisocitrate dehydratase: MUK51_04540, acnA. Alternatively: Citrate <=> Isocitrate (R01324, EC 4.2.1.3). Catalysed by aconitate hydratase 2 / 2-methylisocitrate dehydratase: MUK51_04535; aconitate hydratase A / 2-methylisocitrate dehydratase: MUK51_04540, acnA.
3. Isocitrate => 2-Oxoglutarate. Isocitrate + NADP+ <=> Oxalosuccinate + NADPH + H+ (R01899, EC 1.1.1.42). Catalysed by isocitrate dehydrogenase: MUK51_05550, icd (MUK51_09970). Then: Oxalosuccinate <=> 2-Oxoglutarate + CO2 (R00268, EC 1.1.1.42). Catalysed by isocitrate dehydrogenase: MUK51_05550, icd. Alternatively: Isocitrate + NADP+ <=> 2-Oxoglutarate + CO2 + NADPH + H+ (R00267, EC 1.1.1.42). Catalysed by isocitrate dehydrogenase: MUK51_05550, icd.
4. 2-Oxoglutarate + Enzyme N6-(lipoyl)lysine => [Dihydrolipoyllysine-residue succinyltransferase] S-succinyldihydrolipoyllysine. 2-Oxoglutarate + Thiamin diphosphate <=> 3-Carboxy-1-hydroxypropyl-ThPP + CO2 (R00621, EC 1.2.4.2). Catalysed by 2-oxoglutarate dehydrogenase E1 component: MUK51_13010. Then: 3-Carboxy-1-hydroxypropyl-ThPP + Enzyme N6-(lipoyl)lysine <=> [Dihydrolipoyllysine-residue succinyltransferase] S-succinyldihydrolipoyllysine + Thiamin diphosphate (R03316, EC 1.2.4.2). Catalysed by 2-oxoglutarate dehydrogenase E1 component: MUK51_13010. Alternatively: 2-Oxoglutarate + Enzyme N6-(lipoyl)lysine <=> [Dihydrolipoyllysine-residue succinyltransferase] S-succinyldihydrolipoyllysine + CO2 (R01700, EC 1.2.4.2). Catalysed by 2-oxoglutarate dehydrogenase E1 component: MUK51_13010.
5. [Dihydrolipoyllysine-residue succinyltransferase] S-succinyldihydrolipoyllysine => Succinyl-CoA + Enzyme N6-(dihydrolipoyl)lysine. Succinyl-CoA + Enzyme N6-(dihydrolipoyl)lysine <=> CoA + [Dihydrolipoyllysine-residue succinyltransferase] S-succinyldihydrolipoyllysine (R02570, EC 2.3.1.61). Catalysed by 2-oxoglutarate dehydrogenase E2 component (dihydrolipoamide succinyltransferase): odhB (MUK51_13015), MUK51_14485.
6. Enzyme N6-(dihydrolipoyl)lysine => Enzyme N6-(lipoyl)lysine. Enzyme N6-(dihydrolipoyl)lysine + NAD+ <=> Enzyme N6-(lipoyl)lysine + NADH + H+ (R07618, EC 1.8.1.4). Catalysed by dihydrolipoyl dehydrogenase: lpdA (MUK51_15220), lpdA (MUK51_15235).
7. Succinyl-CoA <=> Succinate. ATP + Succinate + CoA <=> ADP + Orthophosphate + Succinyl-CoA (R00405, EC 6.2.1.5). Catalysed by succinyl-CoA synthetase alpha subunit: sucD (MUK51_14585); succinyl-CoA synthetase beta subunit: sucC (MUK51_15260). Alternatively: Succinyl-CoA + Acetate <=> Acetyl-CoA + Succinate (R10343, EC 2.8.3.18). Catalysed by succinyl-CoA:acetate CoA-transferase: MUK51_14560.
8. Succinate <=> Fumarate. Quinone + Succinate <=> Hydroquinone + Fumarate (R02164, EC 1.3.5.1). Catalysed by succinate dehydrogenase flavoprotein subunit: MUK51_09890, MUK51_16355; succinate dehydrogenase iron-sulfur subunit: MUK51_09895, MUK51_16360; succinate dehydrogenase cytochrome b subunit: MUK51_09885, MUK51_16350.
9. Fumarate <=> (S)-Malate. (S)-Malate <=> Fumarate + H2O (R01082, EC 4.2.1.2). Catalysed by fumarate hydratase, class II: fumC (MUK51_20960).
10. (S)-Malate => Oxaloacetate. (S)-Malate + NAD+ <=> Oxaloacetate + NADH + H+ (R00342, EC 1.1.1.37). Catalysed by malate dehydrogenase: MUK51_02340. Alternatively: (S)-Malate + Quinone <=> Oxaloacetate + Hydroquinone (R00361, EC 1.1.5.4). Catalysed by malate dehydrogenase (quinone): MUK51_10130.

[Reaction sequence 3 (genes listed for only part of it)]
1. Oxaloacetate + Propanoyl-CoA <=> 2-Methylcitrate. 2-Methylcitrate + CoA <=> Propanoyl-CoA + Oxaloacetate + H2O (R00931, EC 2.3.3.5). Catalysed by 2-methylcitrate synthase: prpC.
2. 2-Methylcitrate => 2-Methyl-trans-aconitate. Reaction R11263. No gene is listed for this step.
3. 2-Methyl-trans-aconitate => (Z)-But-2-ene-1,2,3-tricarboxylate. Reaction R11264. No gene is listed for this step.
  Alternative to steps 2-3: 2-Methylcitrate => (Z)-But-2-ene-1,2,3-tricarboxylate. 2-Methylcitrate <=> (Z)-But-2-ene-1,2,3-tricarboxylate + H2O (R04424, EC 4.2.1.79). Catalysed by 2-methylcitrate dehydratase: MUK51_12410.
4. (Z)-But-2-ene-1,2,3-tricarboxylate <=> (2S,3R)-3-Hydroxybutane-1,2,3-tricarboxylate. (2S,3R)-3-Hydroxybutane-1,2,3-tricarboxylate <=> (Z)-But-2-ene-1,2,3-tricarboxylate + H2O (R04425, EC 4.2.1.99). Catalysed by aconitate hydratase 2 / 2-methylisocitrate dehydratase: MUK51_04535; aconitate hydratase A / 2-methylisocitrate dehydratase: MUK51_04540, acnA.
5. (2S,3R)-3-Hydroxybutane-1,2,3-tricarboxylate <=> Succinate. (2S,3R)-3-Hydroxybutane-1,2,3-tricarboxylate <=> Pyruvate + Succinate (R00409, EC 4.1.3.30). Catalysed by methylisocitrate lyase: prpB (MUK51_12420).
6. Succinate <=> Fumarate. Reaction R02164 (MUK51_09890, MUK51_16355, MUK51_09895, MUK51_16360, MUK51_09885, MUK51_16350), as in step 8 of reaction sequence 2.
7. Fumarate <=> (S)-Malate. Reaction R01082 (fumC), as in step 9 of reaction sequence 2.
8. (S)-Malate => Oxaloacetate. Reaction R00342 (MUK51_02340), as in step 10 of reaction sequence 2. Alternatively: Reaction R00361 (MUK51_10130), as in step 10 of reaction sequence 2.

[Reaction sequence 4]
1. D-Fructose 6-phosphate + D-Glyceraldehyde 3-phosphate <=> D-Erythrose 4-phosphate + D-Xylulose 5-phosphate (R01067, EC 2.2.1.1). Catalysed by transketolase: MUK51_01420, MUK51_01425, MUK51_09265, MUK51_09270.
2. D-Erythrose 4-phosphate + D-Fructose 6-phosphate <=> Sedoheptulose 7-phosphate + D-Glyceraldehyde 3-phosphate. Sedoheptulose 7-phosphate + D-Glyceraldehyde 3-phosphate <=> D-Erythrose 4-phosphate + D-Fructose 6-phosphate (R08575, EC 2.2.1.2). Catalysed by transaldolase: fsa (MUK51_02320), fsa (MUK51_09275).
3. Sedoheptulose 7-phosphate + D-Glyceraldehyde 3-phosphate <=> D-Ribose 5-phosphate + D-Xylulose 5-phosphate (R01641, EC 2.2.1.1). Catalysed by transketolase: MUK51_01420, MUK51_01425, MUK51_09265, MUK51_09270.
4. D-Xylulose 5-phosphate <=> D-Ribulose 5-phosphate. D-Ribulose 5-phosphate <=> D-Xylulose 5-phosphate (R01529, EC 5.1.3.1). Catalysed by ribulose-phosphate 3-epimerase: rpe (MUK51_04530).
5. D-Ribulose 5-phosphate <=> D-Ribose 5-phosphate. D-Ribose 5-phosphate <=> D-Ribulose 5-phosphate (R01056, EC 5.3.1.6). Catalysed by ribose 5-phosphate isomerase B: rpiB (MUK51_14940).

[Reaction sequence 5]
1. Glycine + Lipoylprotein <=> [Protein]-S8-aminomethyldihydrolipoyllysine + CO2 (R03425, EC 1.4.4.2). Catalysed by glycine cleavage system P protein (glycine dehydrogenase): gcvP (MUK51_17840).
2. [Protein]-S8-aminomethyldihydrolipoyllysine + Tetrahydrofolate <=> Dihydrolipoylprotein + 5,10-Methylenetetrahydrofolate + Ammonia (R04125, EC 2.1.2.10). Catalysed by glycine cleavage system T protein (aminomethyltransferase): gcvT (MUK51_17925).
3. Dihydrolipoylprotein => Lipoylprotein. Dihydrolipoylprotein + NAD+ <=> Lipoylprotein + NADH + H+ (R03815, EC 1.8.1.4). Catalysed by dihydrolipoyl dehydrogenase: lpdA.
4. From the substrate of step 2: Glycine + Tetrahydrofolate => Ammonia + 5,10-Methylenetetrahydrofolate. Glycine + Tetrahydrofolate + NAD+ <=> 5,10-Methylenetetrahydrofolate + Ammonia + CO2 + NADH + H+ (R01221, EC 1.4.1.27). Catalysed by glycine cleavage system P protein (glycine dehydrogenase): gcvP; dihydrolipoyl dehydrogenase: lpdA; glycine cleavage system T protein (aminomethyltransferase): gcvT; glycine cleavage system H protein: gcvH (MUK51_18185).

[Reaction sequence 6]
1. L-Serine => O-Acetyl-L-serine. L-Serine + Acetyl-CoA <=> O-Acetyl-L-serine + CoA (R00586, EC 2.3.1.30). Catalysed by serine O-acetyltransferase: MUK51_14525.
2. O-Acetyl-L-serine + Hydrogen sulfide => L-Cysteine. O-Acetyl-L-serine + Hydrogen sulfide <=> L-Cysteine + Acetate (R00897, EC 2.5.1.47). Catalysed by cysteine synthase: MUK51_10165.

[Reaction sequence 7 (genes listed for only part of it)]
1. CO2 + D-Ribulose 1,5-bisphosphate => 3-Phospho-D-glycerate. Reaction R00024. No gene is listed for this step.
2. 3-Phospho-D-glycerate <=> 3-Phospho-D-glyceroyl phosphate. Reaction R01512 (MUK51_13385), as in step 7 of reaction sequence 1.
3. 3-Phospho-D-glyceroyl phosphate <=> D-Glyceraldehyde 3-phosphate. Reaction R01061 (gap), as in step 6 of reaction sequence 1.
4. D-Glyceraldehyde 3-phosphate <=> Glycerone phosphate. Reaction R01015 (tpiA), as in step 5 of reaction sequence 1.
5. D-Glyceraldehyde 3-phosphate + Glycerone phosphate <=> D-Fructose 1,6-bisphosphate. Reaction R01068 (fbaA), as in step 4 of reaction sequence 1.
6. D-Fructose 1,6-bisphosphate => D-Fructose 6-phosphate. D-Fructose 1,6-bisphosphate + H2O <=> D-Fructose 6-phosphate + Orthophosphate (R00762, EC 3.1.3.11). Catalysed by fructose-1,6-bisphosphatase I: fbp (MUK51_12930).
7. D-Fructose 6-phosphate + D-Glyceraldehyde 3-phosphate <=> D-Erythrose 4-phosphate + D-Xylulose 5-phosphate. Reaction R01067 (MUK51_01420, MUK51_01425, MUK51_09265, MUK51_09270), as in step 1 of reaction sequence 4.
8. D-Erythrose 4-phosphate + Glycerone phosphate => Sedoheptulose 1,7-bisphosphate. Sedoheptulose 1,7-bisphosphate <=> Glycerone phosphate + D-Erythrose 4-phosphate (R01829, EC 4.1.2.13). Catalysed by fructose-bisphosphate aldolase, class II: fbaA.
9. From the product of step 7: D-Erythrose 4-phosphate + D-Fructose 6-phosphate <=> Sedoheptulose 7-phosphate + D-Glyceraldehyde 3-phosphate. Reaction R08575 (fsa), as in step 2 of reaction sequence 4.
10. From the product of step 8: Sedoheptulose 1,7-bisphosphate => Sedoheptulose 7-phosphate. Reaction R01845. No gene is listed for this step.
11. Sedoheptulose 7-phosphate + D-Glyceraldehyde 3-phosphate <=> D-Ribose 5-phosphate + D-Xylulose 5-phosphate. Reaction R01641 (MUK51_01420, MUK51_01425, MUK51_09265, MUK51_09270), as in step 3 of reaction sequence 4.
12. D-Ribose 5-phosphate <=> D-Ribulose 5-phosphate. Reaction R01056 (rpiB), as in step 5 of reaction sequence 4.
13. From the product of step 11: D-Xylulose 5-phosphate <=> D-Ribulose 5-phosphate. Reaction R01529 (rpe), as in step 4 of reaction sequence 4.
14. D-Ribulose 5-phosphate => D-Ribulose 1,5-bisphosphate. Reaction R01523. No gene is listed for this step.

[Reaction sequence 8 (genes listed for only part of it)]
1. 3-Phospho-D-glycerate => 3-Phosphonooxypyruvate. 3-Phospho-D-glycerate + NAD+ <=> 3-Phosphonooxypyruvate + NADH + H+ (R01513, EC 1.1.1.95). Catalysed by D-3-phosphoglycerate dehydrogenase / 2-oxoglutarate reductase: MUK51_00375, MUK51_09955, MUK51_17210.
2. 3-Phosphonooxypyruvate => O-Phospho-L-serine. O-Phospho-L-serine + 2-Oxoglutarate <=> 3-Phosphonooxypyruvate + L-Glutamate (R04173, EC 2.6.1.52). Catalysed by phosphoserine aminotransferase: serC (MUK51_09960).
3. O-Phospho-L-serine => L-Serine. Reaction R00582. No gene is listed for this step.

[Reaction sequence 9 (genes listed for only part of it)]
1. beta-D-Glucose 6-phosphate => D-Glucono-1,5-lactone 6-phosphate. Reaction R02736. No gene is listed for this step.
2. D-Glucono-1,5-lactone 6-phosphate => 6-Phospho-D-gluconate. D-Glucono-1,5-lactone 6-phosphate + H2O <=> 6-Phospho-D-gluconate (R02035, EC 3.1.1.31). Catalysed by 6-phosphogluconolactonase: MUK51_00295.
3. 6-Phospho-D-gluconate => 2-Dehydro-3-deoxy-6-phospho-D-gluconate. Reaction R02036. No gene is listed for this step.
4. 2-Dehydro-3-deoxy-6-phospho-D-gluconate <=> D-Glyceraldehyde 3-phosphate + Pyruvate (R05605, EC 4.1.2.14). Catalysed by 2-dehydro-3-deoxyphosphogluconate aldolase / (4S)-4-hydroxy-2-oxoglutarate aldolase: MUK51_18545.

[Reaction sequence 10 (genes listed for only part of it)]
1. Phosphoenolpyruvate => Oxaloacetate. Orthophosphate + Oxaloacetate <=> H2O + Phosphoenolpyruvate + CO2 (R00345, EC 4.1.1.31). Catalysed by phosphoenolpyruvate carboxylase: MUK51_13305.
2. Oxaloacetate <=> L-Aspartate. Reaction R00355. No gene is listed for this step.
3. L-Aspartate <=> Oxaloacetate. Reaction R00355. No gene is listed for this step.
4. Oxaloacetate => Phosphoenolpyruvate. ATP + Oxaloacetate <=> ADP + Phosphoenolpyruvate + CO2 (R00341, EC 4.1.1.49). Catalysed by phosphoenolpyruvate carboxykinase (ATP): pckA (MUK51_12935).

[Further reactions]
  Acetyl-CoA => Malonyl-CoA. ATP + Acetyl-CoA + HCO3- <=> ADP + Orthophosphate + Malonyl-CoA (R00742, EC 6.4.1.2). Catalysed by acetyl-CoA carboxylase, biotin carboxylase subunit: accC (MUK51_14930); acetyl-CoA carboxylase carboxyl transferase subunit alpha: MUK51_08355; acetyl-CoA carboxylase carboxyl transferase subunit beta: accD (MUK51_15420); acetyl-CoA carboxylase biotin carboxyl carrier protein: accB (MUK51_14925).
  Crotonoyl-CoA <=> (S)-3-Hydroxybutanoyl-CoA. (S)-3-Hydroxybutanoyl-CoA <=> Crotonoyl-CoA + H2O (R03026, EC 4.2.1.150). Catalysed by short-chain-enoyl-CoA hydratase: MUK51_18885.
  (S)-3-Hydroxybutanoyl-CoA <=> Acetoacetyl-CoA. (S)-3-Hydroxybutanoyl-CoA + NAD+ <=> Acetoacetyl-CoA + NADH + H+ (R01975, EC 1.1.1.35). Catalysed by 3-hydroxyacyl-CoA dehydrogenase: MUK51_20875.
  Acetoacetyl-CoA <=> Acetyl-CoA. 2 Acetyl-CoA <=> CoA + Acetoacetyl-CoA (R00238, EC 2.3.1.9). Catalysed by acetyl-CoA C-acetyltransferase: MUK51_12395.
  Hydrogen peroxide => Oxygen. 2 Hydrogen peroxide <=> Oxygen + 2 H2O (R00009, EC 1.11.1.6). Catalysed by catalase: MUK51_06205, MUK51_08505, MUK51_21045.
  Glycine => L-Serine. 5,10-Methylenetetrahydrofolate + Glycine + H2O <=> Tetrahydrofolate + L-Serine (R00945, EC 2.1.2.1). Catalysed by glycine hydroxymethyltransferase: MUK51_15045.
  Acetate => Acetyl-CoA. ATP + Acetate + CoA <=> AMP + Diphosphate + Acetyl-CoA (R00235, EC 6.2.1.1). Catalysed by acetyl-CoA synthetase: acs (MUK51_00365).
  10-Formyltetrahydrofolate => 5,10-Methenyltetrahydrofolate. 5,10-Methenyltetrahydrofolate + H2O <=> 10-Formyltetrahydrofolate + H+ (R01655, EC 3.5.4.9). Catalysed by methylenetetrahydrofolate dehydrogenase (NADP+) / methenyltetrahydrofolate cyclohydrolase: MUK51_11660.
  5,10-Methenyltetrahydrofolate => 5,10-Methylenetetrahydrofolate. 5,10-Methylenetetrahydrofolate + NADP+ <=> 5,10-Methenyltetrahydrofolate + NADPH (R01220, EC 1.5.1.5). Catalysed by methylenetetrahydrofolate dehydrogenase (NADP+) / methenyltetrahydrofolate cyclohydrolase: MUK51_11660.
  5,10-Methylenetetrahydrofolate => 5-Methyltetrahydrofolate. 5-Methyltetrahydrofolate + NAD+ <=> 5,10-Methylenetetrahydrofolate + NADH + H+ (R07168, EC 1.5.1.54). Catalysed by methylenetetrahydrofolate reductase (NADH): MUK51_20780.
  (S)-Malate <=> Pyruvate + CO2. (S)-Malate + NADP+ <=> Pyruvate + CO2 + NADPH + H+ (R00216, EC 1.1.1.40). Catalysed by malate dehydrogenase (oxaloacetate-decarboxylating)(NADP+): MUK51_15675.
  D-Ribose 5-phosphate <=> 5-Phospho-alpha-D-ribose 1-diphosphate. ATP + D-Ribose 5-phosphate <=> AMP + 5-Phospho-alpha-D-ribose 1-diphosphate (R01049, EC 2.7.6.1). Catalysed by ribose-phosphate pyrophosphokinase: MUK51_00730.
  Pyruvate => Acetyl-CoA. Pyruvate + CoA + NAD+ <=> Acetyl-CoA + CO2 + NADH + H+ (R00209, EC 1.2.1.104). Catalysed by pyruvate dehydrogenase E1 component subunit alpha: pdhA (MUK51_16655); pyruvate dehydrogenase E1 component subunit beta: MUK51_18195; dihydrolipoyl dehydrogenase: lpdA; pyruvate dehydrogenase E2 component (dihydrolipoyllysine-residue acetyltransferase): MUK51_16650.
  Crotonoyl-CoA => Butanoyl-CoA. Butanoyl-CoA + NAD+ <=> Crotonoyl-CoA + NADH + H+ (R01171, EC 1.3.1.44). Catalysed by enoyl-[acyl-carrier protein] reductase / trans-2-enoyl-CoA reductase (NAD+): MUK51_10620.
  D-Glyceraldehyde 3-phosphate => 3-Phospho-D-glycerate. D-Glyceraldehyde 3-phosphate + NADP+ + H2O <=> 3-Phospho-D-glycerate + NADPH + H+ (R01058, EC 1.2.1.9). Catalysed by glyceraldehyde-3-phosphate dehydrogenase (NADP+): MUK51_17400.
  2-Oxoglutarate => Succinyl-CoA. 2-Oxoglutarate + CoA + NAD+ <=> Succinyl-CoA + CO2 + NADH + H+ (R08549, EC 1.2.1.105). Catalysed by 2-oxoglutarate dehydrogenase E1 component: MUK51_13010; dihydrolipoyl dehydrogenase: lpdA; 2-oxoglutarate dehydrogenase E2 component (dihydrolipoamide succinyltransferase): odhB, MUK51_14485.
  alpha-D-Glucose 6-phosphate <=> beta-D-Fructose 6-phosphate (R02740, EC 5.3.1.9). Catalysed by glucose-6-phosphate isomerase: pgi.
  L-Serine => Ammonia + Pyruvate. L-Serine <=> Pyruvate + Ammonia (R00220, EC 4.3.1.17, 4.3.1.19). Catalysed by L-serine dehydratase: MUK51_20440; threonine dehydratase: ilvA (MUK51_21175).

Name of this pathway: Carbon metabolism - Sphingobacterium faecium
KEGG pathway sfae01200
Class: Pathway map

[Modules complete in this genome]
  Cysteine biosynthesis, serine => cysteine (M00021)
  Citrate cycle, first carbon oxidation, oxaloacetate => 2-oxoglutarate (M00010)
  Citrate cycle, second carbon oxidation, 2-oxoglutarate => oxaloacetate (M00011)
  Glycolysis, core module involving three-carbon compounds (M00002)
  PRPP biosynthesis, ribose-5P => PRPP (M00005)
  Glycolysis (Embden-Meyerhof pathway), glucose => pyruvate (M00001)
  Pentose phosphate pathway, non-oxidative phase, fructose-6P => ribose-5P (M00007)
  Citrate cycle (TCA cycle, Krebs cycle) (M00009)
  Glycine cleavage system (M00621)
  CAM (Crassulacean acid metabolism), dark (M00168)
  Pyruvate oxidation, pyruvate => acetyl-CoA (M00307)
  Methylcitrate cycle (M00982)
